Purine metabolism in Lacticaseibacillus rhamnosus
Subsystem of Lactobacillus rhamnosus strain Lr053 (Tjmoutinho/Lactobacillus), a genome-scale metabolic model of Lacticaseibacillus rhamnosus. It holds 52 reactions and 57 genes.
The model file names no subsystems; reactions are grouped by the subsystem or pathway that their identifiers have in BiGG, VMH, KEGG or MetaCyc, so a group may be only a fragment of its pathway.

1. ATP phosphohydrolase (protein-secreting) (rxn00062_c), EC 3.6.1.15, 3.6.1.3, 3.6.1.5
   H2O + ATP → ADP + Phosphate + H+  (cytosol)
   Genes: 47715__SBML_DOT`SBML_DOT__peg_._2830 or 47715__SBML_DOT`SBML_DOT__peg_._3515 or 47715__SBML_DOT`SBML_DOT__peg_._894

2. guanosine-3',5'-bis(diphosphate) 3'-diphosphohydrolase (rxn00242_c), EC 3.1.7.2
   H2O + Guanosine 3',5'-bis(diphosphate) → PPi + GDP  (cytosol)
   Genes: 47715__SBML_DOT`SBML_DOT__peg_._2161

3. ATP:AMP phosphotransferase (rxn00097_c), EC 2.7.4.3
   ATP + AMP + H+ ⇌ 2 ADP  (cytosol)
   Genes: 47715__SBML_DOT`SBML_DOT__peg_._210 or 47715__SBML_DOT`SBML_DOT__peg_._3338

4. 2'-Deoxyguanosine 5'-triphosphate:oxydized-thioredoxin 2'-oxidoreductase (rxn05234_c), EC 1.17.4.2
   GTP + trdrd → H2O + dGTP + trdox  (cytosol)
   Genes: 47715__SBML_DOT`SBML_DOT__peg_._114

5. ATP:dGDP phosphotransferase (rxn01353_c), EC 2.7.4.6
   ATP + dGDP ⇌ ADP + dGTP  (cytosol)
   Genes: 47715__SBML_DOT`SBML_DOT__peg_._847

6. ATP:deoxyguanosine 5'-phosphotransferase (rxn01444_c), EC 2.7.1.113
   ATP + Deoxyguanosine ⇌ ADP + H+ + dGMP  (cytosol)
   Genes: (47715__SBML_DOT`SBML_DOT__peg_._2317 and 47715__SBML_DOT`SBML_DOT__peg_._2317) or 47715__SBML_DOT`SBML_DOT__peg_._2317

7. ATP:(d)GMP phosphotransferase (rxn01509_c), EC 2.7.4.12, 2.7.4.8
   ATP + H+ + dGMP ⇌ ADP + dGDP  (cytosol)
   Genes: 47715__SBML_DOT`SBML_DOT__peg_._3154 or 47715__SBML_DOT`SBML_DOT__peg_._3154

8. 5-phosphoribosylamine:diphosphate phospho-alpha-D-ribosyltransferase (glutamate-amidating) (rxn00790_c), EC 2.4.2.14
   H2O + L-Glutamine + PRPP → PPi + L-Glutamate + H+ + 5-Phosphoribosylamine  (cytosol)
   Genes: (47715__SBML_DOT`SBML_DOT__peg_._2721 or 47715__SBML_DOT`SBML_DOT__peg_._2722) or 47715__SBML_DOT`SBML_DOT__peg_._373

9. 5-Phospho-D-ribosylamine:glycine ligase (ADP-forming) (rxn02895_c), EC 6.3.4.13
   ATP + Glycine + 5-Phosphoribosylamine → ADP + Phosphate + H+ + GAR  (cytosol)
   Genes: 47715__SBML_DOT`SBML_DOT__peg_._2902 or 47715__SBML_DOT`SBML_DOT__peg_._3361 or 47715__SBML_DOT`SBML_DOT__peg_._3398

10. 10-Formyltetrahydrofolate:5'-phosphoribosylglycinamide formyltransferase (rxn03004_c), EC 2.1.2.2
   10-Formyltetrahydrofolate + GAR ⇌ H+ + Tetrahydrofolate + N-Formyl-GAR  (cytosol)
   Genes: 47715__SBML_DOT`SBML_DOT__peg_._1124 or 47715__SBML_DOT`SBML_DOT__peg_._1124

11. 10-Formyltetrahydrofolate:5'-phosphoribosyl-5-amino-4-imidazolecarboxamide formyltransferase (rxn03137_c), EC 2.1.2.3
   10-Formyltetrahydrofolate + AICAR ⇌ Tetrahydrofolate + FAICAR  (cytosol)
   Genes: (47715__SBML_DOT`SBML_DOT__peg_._3399 or 47715__SBML_DOT`SBML_DOT__peg_._3627) and (47715__SBML_DOT`SBML_DOT__peg_._3399 or 47715__SBML_DOT`SBML_DOT__peg_._3627)

12. IMP 1,2-hydrolase (decyclizing) (rxn00832_c), EC 2.1.2.3, 3.5.4.10
   H2O + IMP ⇌ FAICAR  (cytosol)
   Genes: (47715__SBML_DOT`SBML_DOT__peg_._3399 or 47715__SBML_DOT`SBML_DOT__peg_._3627) and (47715__SBML_DOT`SBML_DOT__peg_._3399 or 47715__SBML_DOT`SBML_DOT__peg_._3627)

13. 5'-Phosphoribosylformylglycinamide:L-glutamine amido-ligase (ADP-forming) (rxn03084_c), EC 6.3.5.3
   H2O + ATP + L-Glutamine + N-Formyl-GAR → ADP + Phosphate + L-Glutamate + H+ + 5'-Phosphoribosylformylglycinamidine  (cytosol)
   Genes: (47715__SBML_DOT`SBML_DOT__peg_._2473 or 47715__SBML_DOT`SBML_DOT__peg_._3662) and (47715__SBML_DOT`SBML_DOT__peg_._2968 or 47715__SBML_DOT`SBML_DOT__peg_._2969) and 47715__SBML_DOT`SBML_DOT__peg_._2472

14. 2-(Formamido)-N1-(5-phosphoribosyl)acetamidine cyclo-ligase (ADP-forming) (rxn02937_c), EC 6.3.3.1
   ATP + 5'-Phosphoribosylformylglycinamidine ⇌ ADP + Phosphate + H+ + AIR  (cytosol)
   Genes: (47715__SBML_DOT`SBML_DOT__peg_._1125 or 47715__SBML_DOT`SBML_DOT__peg_._2723) or (47715__SBML_DOT`SBML_DOT__peg_._1125 or 47715__SBML_DOT`SBML_DOT__peg_._2723)

15. ATP:GDP phosphotransferase (rxn00237_c), EC 2.7.4.6
   ATP + GDP ⇌ ADP + GTP  (cytosol)
   Genes: 47715__SBML_DOT`SBML_DOT__peg_._847

16. guanosine:phosphate alpha-D-ribosyltransferase (rxn01548_c), EC 2.4.2.1, 2.4.2.15
   Phosphate + Guanosine ⇌ Guanine + Ribose 1-phosphate  (cytosol)
   Genes: 47715__SBML_DOT`SBML_DOT__peg_._1146

17. GMP:diphosphate 5-phospho-alpha-D-ribosyltransferase (rxn00915_c), EC 2.4.2.22, 2.4.2.7, 2.4.2.8
   PRPP + Guanine → PPi + H+ + GMP  (cytosol)
   Genes: 47715__SBML_DOT`SBML_DOT__peg_._2508

18. inosine-5'-phosphate:NADP+ oxidoreductase (aminating) (rxn00837_c), EC 1.6.6.8, 1.7.1.7
   NADPH + 2 H+ + GMP → NADP + NH3 + IMP  (cytosol)
   Genes: 47715__SBML_DOT`SBML_DOT__peg_._1777 or 47715__SBML_DOT`SBML_DOT__peg_._3250

19. IMP:L-aspartate ligase (GDP-forming) (rxn00838_c), EC 6.3.4.4
   GTP + L-Aspartate + IMP → Phosphate + GDP + 2 H+ + Adenylosuccinate  (cytosol)
   Genes: 47715__SBML_DOT`SBML_DOT__peg_._1780 or 47715__SBML_DOT`SBML_DOT__peg_._2806

20. N6-(1,2-dicarboxyethyl)AMP AMP-lyase (fumarate-forming) (rxn00800_c), EC 4.3.2.2
   Adenylosuccinate ⇌ AMP + Fumarate  (cytosol)
   Genes: (47715__SBML_DOT`SBML_DOT__peg_._1115 or 47715__SBML_DOT`SBML_DOT__peg_._3586) or (47715__SBML_DOT`SBML_DOT__peg_._1115 or 47715__SBML_DOT`SBML_DOT__peg_._3586)

21. 1-(5'-Phosphoribosyl)-5-amino-4-(N-succinocarboxamide)-imidazole AMP-lyase (rxn03136_c), EC 4.3.2.2
   SAICAR ⇌ H+ + Fumarate + AICAR  (cytosol)
   Genes: (47715__SBML_DOT`SBML_DOT__peg_._1115 or 47715__SBML_DOT`SBML_DOT__peg_._3586) or (47715__SBML_DOT`SBML_DOT__peg_._1115 or 47715__SBML_DOT`SBML_DOT__peg_._3586)

22. IMP:NAD+ oxidoreductase (rxn00834_c), EC 1.1.1.205
   H2O + NAD + IMP ⇌ NADH + H+ + XMP  (cytosol)
   Genes: 47715__SBML_DOT`SBML_DOT__peg_._282

23. ATP:GMP phosphotransferase (rxn00239_c), EC 2.7.4.8
   ATP + H+ + GMP ⇌ ADP + GDP  (cytosol)
   Genes: 47715__SBML_DOT`SBML_DOT__peg_._3154 or 47715__SBML_DOT`SBML_DOT__peg_._3154

24. Deoxyguanosine:orthophosphate ribosyltransferase (rxn01446_c), EC 2.4.2.1, 2.4.2.4
   Phosphate + Deoxyguanosine ⇌ Guanine + deoxyribose-1-phosphate  (cytosol)
   Genes: 47715__SBML_DOT`SBML_DOT__peg_._1146

25. Guanine aminohydrolase (rxn01225_c), EC 3.5.4.3
   H2O + H+ + Guanine → NH3 + XAN  (cytosol)
   Genes: 47715__SBML_DOT`SBML_DOT__peg_._2531 or (47715__SBML_DOT`SBML_DOT__peg_._1914 or 47715__SBML_DOT`SBML_DOT__peg_._2791)

26. XMP:pyrophosphate phosphoribosyltransferase (rxn01544_c), EC 2.4.2.22, 2.4.2.8
   PRPP + XAN → PPi + H+ + XMP  (cytosol)
   Genes: 47715__SBML_DOT`SBML_DOT__peg_._2508 or 47715__SBML_DOT`SBML_DOT__peg_._1118

27. Xanthosine:orthophosphate ribosyltransferase (rxn01649_c), EC 2.4.2.-, 2.4.2.1
   Phosphate + Xanthosine ⇌ XAN + Ribose 1-phosphate  (cytosol)
   Genes: 47715__SBML_DOT`SBML_DOT__peg_._1146

28. inosine:phosphate alpha-D-ribosyltransferase (rxn01358_c), EC 2.4.2.1, 2.4.2.15
   Phosphate + Inosine ⇌ HYXN + Ribose 1-phosphate  (cytosol)
   Genes: 47715__SBML_DOT`SBML_DOT__peg_._1146

29. IMP:diphosphate phospho-D-ribosyltransferase (rxn00836_c), EC 2.4.2.8
   PRPP + HYXN → PPi + H+ + IMP  (cytosol)
   Genes: 47715__SBML_DOT`SBML_DOT__peg_._2508

30. Deoxyinosine:orthophosphate ribosyltransferase (rxn01985_c), EC 2.4.2.1, 2.4.2.4
   Phosphate + Deoxyinosine ⇌ HYXN + deoxyribose-1-phosphate  (cytosol)
   Genes: 47715__SBML_DOT`SBML_DOT__peg_._1146

31. Deoxyadenosine:orthophosphate ribosyltransferase (rxn01859_c), EC 2.4.2.1
   Phosphate + Deoxyadenosine ⇌ Adenine + deoxyribose-1-phosphate  (cytosol)
   Genes: 47715__SBML_DOT`SBML_DOT__peg_._1146

32. AMP:diphosphate phospho-D-ribosyltransferase (rxn00139_c), EC 2.4.2.7, 2.4.2.8
   PRPP + Adenine → PPi + AMP + H+  (cytosol)
   Genes: 47715__SBML_DOT`SBML_DOT__peg_._1016

33. Adenosine:phosphate alpha-D-ribosyltransferase (rxn01138_c), EC 2.4.2.1
   Phosphate + Adenosine ⇌ Adenine + Ribose 1-phosphate  (cytosol)
   Genes: 47715__SBML_DOT`SBML_DOT__peg_._1146

34. urate-3-ribonucleoside:phosphate D-ribosyltransferase (rxn06205_c), EC 2.4.2.16
   Phosphate + Urate-3-ribonucleoside ⇌ Urate + Ribose 1-phosphate  (cytosol)
   Genes: 47715__SBML_DOT`SBML_DOT__peg_._2790 or 47715__SBML_DOT`SBML_DOT__peg_._3236

35. 1-(5-Phosphoribosyl)-5-amino-4-carboxyimidazole:L-aspartate ligase (ADP-forming) (rxn03147_c), EC 6.3.2.6
   ATP + L-Aspartate + 5'-Phosphoribosyl-4-carboxy-5-aminoimidazole → ADP + Phosphate + H+ + SAICAR  (cytosol)
   Genes: 47715__SBML_DOT`SBML_DOT__peg_._2471 or (47715__SBML_DOT`SBML_DOT__peg_._1125 or 47715__SBML_DOT`SBML_DOT__peg_._2723)

36. ATP:IDP phosphotransferase (rxn00515_c), EC 2.7.4.6
   ATP + IDP ⇌ ADP + ITP  (cytosol)
   Genes: 47715__SBML_DOT`SBML_DOT__peg_._847

37. ADPribose ribophosphohydrolase (rxn00775_c), EC 3.6.1.-, 3.6.1.13, 3.6.1.21
   H2O + ADPribose → AMP + 2 H+ + ribose-5-phosphate  (cytosol)
   Genes: 47715__SBML_DOT`SBML_DOT__peg_._2510 or 47715__SBML_DOT`SBML_DOT__peg_._3715

38. ATP:deoxyadenosine 5'-phosphotransferase (rxn01508_c), EC 2.7.1.76
   ATP + Deoxyadenosine ⇌ ADP + H+ + dAMP  (cytosol)
   Genes: 47715__SBML_DOT`SBML_DOT__peg_._2317 and 47715__SBML_DOT`SBML_DOT__peg_._2317

39. ATP:dAMP phosphotransferase (rxn01127_c), EC 2.7.4.11, 2.7.4.3
   ATP + H+ + dAMP ⇌ ADP + dADP  (cytosol)
   Genes: 47715__SBML_DOT`SBML_DOT__peg_._210 or 47715__SBML_DOT`SBML_DOT__peg_._3338

40. ATP:dADP phosphotransferase (rxn00839_c), EC 2.7.4.6
   ATP + dADP ⇌ ADP + dATP  (cytosol)
   Genes: 47715__SBML_DOT`SBML_DOT__peg_._847

41. 2'-Deoxyadenosine 5'-diphosphate:oxidized-thioredoxin 2'-oxidoreductase (rxn05231_c), EC 1.17.4.1
   ADP + trdrd → H2O + dADP + trdox  (cytosol)
   Genes: (47715__SBML_DOT`SBML_DOT__peg_._2606 or 47715__SBML_DOT`SBML_DOT__peg_._3598) and (47715__SBML_DOT`SBML_DOT__peg_._3199 or 47715__SBML_DOT`SBML_DOT__peg_._3209 or 47715__SBML_DOT`SBML_DOT__peg_._3599) and 47715__SBML_DOT`SBML_DOT__peg_._669

42. ATP:GTP 3'-diphosphotransferase (rxn00303_c), EC 2.7.6.5
   ATP + GTP ⇌ AMP + 2 H+ + Guanosine 5'-triphosphate,3'-diphosphate  (cytosol)
   Genes: 47715__SBML_DOT`SBML_DOT__peg_._2161 or 47715__SBML_DOT`SBML_DOT__peg_._951

43. ATP diphosphate-lyase (cyclizing; 3',5'-cyclic-AMP-forming) (rxn00065_c), EC 4.6.1.1
   ATP → PPi + H+ + cAMP  (cytosol)
   Genes: 47715__SBML_DOT`SBML_DOT__peg_._952 or 47715__SBML_DOT`SBML_DOT__peg_._952

44. 2',3'-Cyclic AMP 3'-nucleotidohydrolase (rxn02521_c), EC 3.1.4.16
   H2O + 2',3'-Cyclic AMP → H+ + 3'-AMP  (cytosol)
   Genes: 47715__SBML_DOT`SBML_DOT__peg_._2440 or 47715__SBML_DOT`SBML_DOT__peg_._3708

45. 2',3'-Cyclic GMP 3'-nucleotidohydrolase (rxn03483_c), EC 3.1.4.16
   H2O + 2',3'-Cyclic GMP → H+ + Gp  (cytosol)
   Genes: 47715__SBML_DOT`SBML_DOT__peg_._2440 or 47715__SBML_DOT`SBML_DOT__peg_._3708

46. ATP:adenosine 5'-phosphotransferase (rxn00134_c), EC 2.7.1.20, 2.7.1.74
   ATP + Adenosine ⇌ ADP + AMP + H+  (cytosol)
   Genes: 47715__SBML_DOT`SBML_DOT__peg_._2987

47. 2'-Deoxyguanosine 5'-diphosphate:oxidized-thioredoxin 2'-oxidoreductase (rxn05233_c), EC 1.17.4.1
   GDP + trdrd → H2O + dGDP + trdox  (cytosol)
   Genes: (47715__SBML_DOT`SBML_DOT__peg_._2606 or 47715__SBML_DOT`SBML_DOT__peg_._3598) and (47715__SBML_DOT`SBML_DOT__peg_._3199 or 47715__SBML_DOT`SBML_DOT__peg_._3209 or 47715__SBML_DOT`SBML_DOT__peg_._3599) and 47715__SBML_DOT`SBML_DOT__peg_._669

48. 5-Hydroxyisourate amidohydrolase (rxn04453_c), EC 3.5.2.17
   H2O + 5-Hydroxyisourate → H+ + 5-Hydroxy-2-oxo-4-ureido-2,5-dihydro-1H-imidazole-5-carboxylate  (cytosol)
   Genes: 47715__SBML_DOT`SBML_DOT__peg_._3460

49. rxn04457 (rxn04457_c)
   5-Hydroxy-2-oxo-4-ureido-2,5-dihydro-1H-imidazole-5-carboxylate → CO2 + (R)-Allantoin  (cytosol)

50. Deoxyadenosine aminohydrolase (rxn01858_c), EC 3.5.4.4
   H2O + H+ + Deoxyadenosine → NH3 + Deoxyinosine  (cytosol)
   Genes: 47715__SBML_DOT`SBML_DOT__peg_._1914 or 47715__SBML_DOT`SBML_DOT__peg_._2791

51. Adenosine aminohydrolase (rxn01137_c), EC 3.5.4.4
   H2O + H+ + Adenosine → NH3 + Inosine  (cytosol)
   Genes: 47715__SBML_DOT`SBML_DOT__peg_._1914 or 47715__SBML_DOT`SBML_DOT__peg_._2791

52. 2'-Deoxyadenosine 5'-triphosphate:oxydized-thioredoxin 2'-oxidoreductase (rxn05232_c), EC 1.17.4.2
   ATP + trdrd → H2O + dATP + trdox  (cytosol)
   Genes: 47715__SBML_DOT`SBML_DOT__peg_._114